Aminobenzoate degradation in Salmonella enterica subsp enterica serovar Typhi str Ty21a
Subsystem of AGORA2 Salmonella enterica subsp enterica serovar Typhi str Ty21a, a genome-scale metabolic model of Salmonella enterica subsp enterica serovar Typhi str Ty21a, version 2.01. It holds 8 reactions and 10 genes.

1. 4 hydroxybenzoate carboxy lyase phenol forming (4HBZCL)
   4-hydroxybenzoate + proton <=> Carbon dioxide + Phenol  (cytosol)
   Genes: TY21A_RS22430

2. Aryl dialkyl phosphate hydrolase (ADAPH)
   Aryl dialkyl phosphate + Water <=> Dialkyl phosphate + proton + Phenol  (cytosol)
   Genes: TY21A_RS12390 or WP_001079741.1

3. 4-Nitrophenyl phosphate phosphohydrolase (4NTPPH2), EC 3.1.3.1, 3.1.3.2, 3.1.3.41
   4-nitrophenyl phosphate(2-) + Water => proton + hydrogenphosphate + 4-Hydroxynitrobenzene, p-Nitrophenol  (cytosol)
   Genes: WP_000217910.1 or WP_000985571.1

4. ATP:anthranilate N-adenylyltransferase (AAT)
   anthranilate + ATP <=> N-Adenylylanthranilate + Diphosphate  (cytosol)
   Genes: TY21A_RS01080

5. 4-aminobenzoate,NADPH:oxygen oxidoreductase (1-hydroxylating, decarboxylating) (ABZOOR)
   4-Aminobenzoate + 2 proton + Nicotinamide adenine dinucleotide phosphate - reduced + O2 => 4-Aminophenol + Carbon dioxide + Water + Nicotinamide adenine dinucleotide phosphate  (cytosol)
   Genes: WP_001195558.1 or TY21A_RS09295

6. 4-aminobenzoate,NADH:oxygen oxidoreductase (1-hydroxylating, decarboxylating) (ABZOR)
   4-Aminobenzoate + 2 proton + Nicotinamide adenine dinucleotide - reduced + O2 => 4-Aminophenol + Carbon dioxide + Water + Nicotinamide adenine dinucleotide  (cytosol)
   Genes: WP_001195558.1 or TY21A_RS09295

7. Acylamide aminohydrolase (BZAMAH), EC 3.5.1.4
   Benzamide + Water => benzoate + Ammonium  (cytosol)
   Genes: TY21A_RS12950

8. Dihydrophloroglucinol hydrolase (DHPGH)
   Dihydrophloroglucinol + Water <=> 3-Hydroxy-5-oxohexanoate + proton  (cytosol)
   Genes: TY21A_RS04275

Genes: TY21A_RS22430, WP_000217910.1, WP_000985571.1, TY21A_RS01080, WP_001195558.1, TY21A_RS09295, TY21A_RS12390, WP_001079741.1, TY21A_RS12950, TY21A_RS04275